Ascorbate and aldarate metabolism in an organism or community that the file does not name
Subsystem of 645463.57.PATRIC.KEGGprot.bhi (csbl/cdifficile_diet_interactions), a genome-scale metabolic model of an organism or community that the file does not name. It holds 5 reactions and 14 genes.
The model file names no subsystems; reactions are grouped by the subsystem or pathway that their identifiers have in BiGG, VMH, KEGG or MetaCyc, so a group may be only a fragment of its pathway.
The model names genes by KEGG entries, such as cdf:CD630_36290. These are probably homologs, not this organism's own genes.

reaction | equation | compartment | EC | gene rule | PMID
rxn07486_c: rxn07486 | L-Ascorbate + Protein N-pros-phosphohistidine <=> L-Ascorbate 6-phosphate + Protein histidine | cytosol | 2.7.1.69 | cdf:CD630_36290 or dpm:FNV33_02195 or cdf:CD630_25550 or crn:CAR_c15250 or stb:SGPB_1907 or sga:GALLO_2114 or cdf:CD630_36300 or pih:UB51_09680 or cdc:CD196_2392 or bcir:C2I06_15950 | -
rxn02122_c: D-Glucuronolactone:NAD+ oxidoreductase | Glucurone + 2 H2O + NAD <=> D-Glucarate + NADH + 3 H+ | cytosol | 1.2.1.3 | cdc:CD196_2070 | -
rxn07490_c: L-Galactose:Nad+ 1-Oxidoreductase | L-Galactose + NAD <=> L-Galactono-1,4-lactone + NADH + H+ | cytosol | 1.1.1.122, 1.1.1.316 | pbk:Back11_08380 or rxy:Rxyl_3006 | -
rxn01990_c: 5-Dehydro-4-deoxy-D-glucarate tartronate-semialdehyde-lyase | 5-Dehydro-4-deoxy-D-glucarate <=> Pyruvate + Tartronate semialdehyde | cytosol | 4.1.2.20 | cdc:CD196_1881 | -
rxn02346_c: rxn02346 | Pyruvate + Tartronate semialdehyde <=> 2-Dehydro-3-deoxy-D-glucarate | cytosol | 4.1.2.20 | cdc:CD196_1881 | -

Genes: cdf:CD630_36290, dpm:FNV33_02195, cdf:CD630_25550, crn:CAR_c15250, stb:SGPB_1907, sga:GALLO_2114, cdf:CD630_36300, pih:UB51_09680, cdc:CD196_2392, bcir:C2I06_15950, cdc:CD196_2070, pbk:Back11_08380, rxy:Rxyl_3006, cdc:CD196_1881